One subsystem of AGORA2 Escherichia coli P0299438 3, a genome-scale metabolic model of Escherichia coli P0299438 3, version 2.01: 13 reactions and 12 genes.

reaction | equation | compartment | EC | gene rule | PMID
adenylsuccinate lyase | N6-(1,2-Dicarboxyethyl)-AMP ⇌ AMP + Fumarate | cytosol | 4.3.2.2 | ECP02994383_RS06295 | -
adenylosuccinate lyase | (S)-2-[5-Amino-1-(5-phospho-D-ribosyl)imidazole-4-carboxamido]succinate ⇌ 5-Amino-1-(5-Phospho-D-ribosyl)imidazole-4-carboxamide + Fumarate | cytosol | 4.3.2.2 | ECP02994383_RS06295 | -
Phosphoribosylaminoimidazolecarboxamide Formyltransferase | 10-Formyltetrahydrofolate + 5-Amino-1-(5-Phospho-D-ribosyl)imidazole-4-carboxamide ⇌ 5-Formamido-1-(5-phospho-D-ribosyl)imidazole-4-carboxamide + 5,6,7,8-Tetrahydrofolate | cytosol | 2.1.2.3 | 1116038.3.4426_12.peg | -
IMP Cyclohydrolase | H2O + IMP ⇌ 5-Formamido-1-(5-phospho-D-ribosyl)imidazole-4-carboxamide | cytosol | 2.1.2.3, 3.5.4.10 | 1116038.3.4426_12.peg | -
Glutamine Phosphoribosyldiphosphate Amidotransferase | L-glutamine + H2O + 5-Phospho-alpha-D-ribose 1-diphosphate → L-glutamate + Diphosphate + 5-Phospho-beta-D-ribosylamine | cytosol | 2.4.2.14 | 1116038.3.2556.peg | -
phosphoribosylglycinamide synthetase | ATP + Glycine + 5-Phospho-beta-D-ribosylamine → ADP + N1-(5-Phospho-D-ribosyl)glycinamide + H+ + phosphate | cytosol | 6.3.4.13 | 1116038.3.4425.peg | -
phosphoribosylglycinamide formyltransferase, irreversible | 10-Formyltetrahydrofolate + N1-(5-Phospho-D-ribosyl)glycinamide → N2-Formyl-N1-(5-phospho-D-ribosyl)glycinamide + H+ + 5,6,7,8-Tetrahydrofolate | cytosol | 2.1.2.2 | 1116038.3.1981_4.peg or 1116038.3.2764_3.peg | -
Phosphoribosylformylglycinamidine Synthase | ATP + N2-Formyl-N1-(5-phospho-D-ribosyl)glycinamide + L-glutamine + H2O → ADP + 2-(Formamido)-N1-(5-phospho-D-ribosyl)acetamidine + L-glutamate + H+ + phosphate | cytosol | 6.3.5.3 | 1116038.3.2824_5_6.peg or 1116038.3.2824_5_6.peg | -
phosphoribosylaminoimidazole synthase | ATP + 2-(Formamido)-N1-(5-phospho-D-ribosyl)acetamidine → ADP + 5-amino-1-(5-phospho-D-ribosyl)imidazole + 2 H+ + phosphate | cytosol | 6.3.3.1 | 1116038.3.2763_8.peg | -
Phosphoribosylaminoimidazole carboxylase | 5-amino-1-(5-phospho-D-ribosyl)imidazole + ATP + Bicarbonate → 5-amino-1-(5-phospho-D-ribosyl)imidazole-4-carboxylate + ADP + H+ + phosphate | cytosol | 4.1.1.21 | 1116038.3.2212_9.peg | -
phosphoribosylaminoimidazolesuccinocarboxamide synthase | 5-amino-1-(5-phospho-D-ribosyl)imidazole-4-carboxylate + L-aspartate + ATP → (S)-2-[5-Amino-1-(5-phospho-D-ribosyl)imidazole-4-carboxamido]succinate + ADP + H+ + phosphate | cytosol | 6.3.2.6 | 1116038.3.2735_10.peg | -
GAR transformylase-T | ATP + Formate + N1-(5-Phospho-D-ribosyl)glycinamide → ADP + N2-Formyl-N1-(5-phospho-D-ribosyl)glycinamide + H+ + phosphate | cytosol | 2.1.2.- | ECP02994383_RS10290 | -
Insosine Kinase | ATP + Inosine → ADP + H+ + IMP | cytosol | 2.7.1.73 | ECP02994383_RS02530 | -

Genes: ECP02994383_RS06295, 1116038.3.4426_12.peg, 1116038.3.2212_9.peg, 1116038.3.1981_4.peg, 1116038.3.2764_3.peg, ECP02994383_RS10290, 1116038.3.2556.peg, ECP02994383_RS02530, 1116038.3.4425.peg, 1116038.3.2763_8.peg, 1116038.3.2735_10.peg, 1116038.3.2824_5_6.peg

Subsystem: Purine synthesis